One subsystem of AGORA2 Escherichia coli 88 1042, a genome-scale metabolic model of Escherichia coli 88 1042, version 2.01: 15 reactions and 21 genes.

- 2-Dehydro-3-deoxy-D-galactonate 6-phosphate <-> Glyceraldehyde 3-phosphate + Pyruvate in the cytosol. 2-dehydro-3-deoxy-6-phosphogalactonate aldolase (EC 4.1.2.21), encoded by EC881042_RS06340. MetaNetX MNXR55208.
- D-Tagatose 1,6-biphosphate <-> Dihydroxyacetone phosphate + Glyceraldehyde 3-phosphate in the cytosol. Tagatose-bisphosphate aldolase (EC 4.1.2.40), encoded by EC881042_RS05960. MetaNetX MNXR51075.
- 6-Phospho-D-galactose <-> D-Tagatose 6-phosphate in the cytosol. galactose-6-phosphate isomerase (EC 5.3.1.26), encoded by WP_000151715.1 or EC881042_RS23745. MetaNetX MNXR55526.
- Galactitol 1-phosphate + NAD+ <-> H+ + NADH + D-Tagatose 6-phosphate in the cytosol. Galactitol-1-phosphate dehydrogenase (EC 1.1.1.251), encoded by (EC881042_RS11300 or WP_000844219.1) or (WP_000844219.1 or EC881042_RS11300). MetaNetX MNXR2713.
- Galactitol 1-phosphate + NAD+ <-> L-Tagatose 6-phosphate + NADH in the cytosol. galactitol-1-phosphate:NAD+ oxidoreductase, encoded by EC881042_RS11300 or WP_000844219.1.
- 3-Ketolactose + H2O <-> 3-Keto-beta-D-galactose + beta D-glucose in the cytosol. 3-Ketolactose galactohydrolase, encoded by WP_000177948.1 or EC881042_RS22195.
- H2O + Lactose -> D-Galactose + D-glucose in the cytosol. b-galactosidase (EC 3.2.1.23), encoded by (EC881042_RS22195 or WP_000177948.1) or (EC881042_RS22195 or WP_000177948.1). MetaNetX MNXR93705.
- D-Galactose + H+ + NADH <-> galactitol + NAD+ in the cytosol. D-Galactose:NAD+ 1-oxidoreductase, encoded by WP_001186359.1.
- D-Galactose + H+ + NADPH <-> galactitol + NADP+ in the cytosol. D-Galactose:NADP+ 1-Oxidoreductase (EC 1.1.1.21), encoded by WP_001186359.1. Rhea 37970; KEGG R01095; MetaNetX MNXR100003.
- ATP + D-Galactose -> ADP + D-galactopyranose 1-phosphate + H+ in the cytosol. Galactokinase (EC 2.7.1.6), encoded by WP_000053415.1 or EC881042_RS20185. MetaNetX MNXR32659.
- D-galactopyranose 1-phosphate + H+ + UTP <-> Diphosphate + UDP-D-galactose(2-) in the cytosol. Galactose-1-Phosphate Uridylyltransferase (EC 2.7.7.10, 2.7.7.64), encoded by EC881042_RS20180 or WP_000191541.1. Rhea 14212; KEGG R00502; MetaNetX MNXR100014.
- UDPglucose <-> UDP-D-galactose(2-) in the cytosol. UDPglucose 4-Epimerase (EC 5.1.3.2), encoded by EC881042_RS11510 or WP_001265443.1 or EC881042_RS20175. KEGG R00291; MetaNetX MNXR105057.
- D-galactopyranose 1-phosphate + UDPglucose <-> D-Glucose 1-phosphate + UDP-D-galactose(2-) in the cytosol. UDPglucose-Hexose-1-Phosphate Uridylyltransferase (EC 2.7.7.12), no gene assigned. KEGG R00955; MetaNetX MNXR105090.
- D-Glucose 1-phosphate + H+ + UTP <-> Diphosphate + UDPglucose in the cytosol. UTP-Glucose-1-Phosphate Uridylyltransferase (EC 2.7.7.9), encoded by EC881042_RS11515 or WP_000718995.1 or WP_000183060.1 or EC881042_RS16225. MetaNetX MNXR69105.
- 1,4-Lactone + H2O <-> 4-Hydroxyacid + H+ in the cytosol. 1,4-Lactone hydroxyacylhydrolase, encoded by WP_000635546.1.

Subsystem: Galactose metabolism